# Cardiolipin Biosynthesis CL(a-13:0/i-13:0/a-17:0/20:0) (SMP0433574)

Organism: Mus musculus
Category: Metabolite Pathway / Metabolic

## Summary
Cardiolipin (CL) is an important component of the inner mitochondrial membrane where it constitutes about 20% of the total lipid composition. It is essential for the optimal function of numerous enzymes that are involved in mitochondrial energy metabolism (Wikipedia). Cardiolipin biosynthesis occurs mainly in the mitochondria, but there also exists an alternative synthesis route for CDP-diacylglycerol that takes place in the endoplasmic reticulum. This second route may supplement this pathway. All membrane-localized enzymes are coloured dark green in the image. First, dihydroxyacetone phosphate (or glycerone phosphate) from glycolysis is used by the cytosolic enzyme glycerol-3-phosphate dehydrogenase [NAD(+)] to synthesize sn-glycerol 3-phosphate. Second, the mitochondrial outer membrane enzyme glycerol-3-phosphate acyltransferase esterifies an acyl-group to the sn-1 position of sn-glycerol 3-phosphate to form 1-acyl-sn-glycerol 3-phosphate (lysophosphatidic acid or LPA). Third, the enzyme 1-acyl-sn-glycerol-3-phosphate acyltransferase converts LPA into phosphatidic acid (PA or 1,2-diacyl-sn-glycerol 3-phosphate) by esterifying an acyl-group to the sn-2 position of the glycerol backbone. PA is then transferred to the inner mitochondrial membrane to continue cardiolipin synthesis. Fourth, magnesium-dependent phosphatidate cytidylyltransferase catalyzes the conversion of PA into CDP-diacylglycerol. Fifth, CDP-diacylglycerol--glycerol-3-phosphate 3-phosphatidyltransferase synthesizes phosphatidylglycerophosphate (PGP). Sixth, phosphatidylglycerophosphatase and protein-tyrosine phosphatase dephosphorylates PGP to form phosphatidylglycerol (PG). Last, cardiolipin synthase catalyzes the synthesis of cardiolipin by transferring a phosphatidyl group from a second CDP-diacylglycerol to PG. It requires a divalent metal cation cofactor.

## Reactions among these elements
1. Dihydroxyacetone phosphate + NADH => Glycerol 3-phosphate + NAD; catalyst: Glycerol-3-phosphate dehydrogenase [NAD(+)], cytoplasmic (Gpd1)
2. Anteisotridecanoyl-CoA + Glycerol 3-phosphate => Coenzyme A + LysoPA(a-13:0/0:0); catalyst: Glycerol-3-phosphate acyltransferase
3. LysoPA(a-13:0/0:0) + Isotridecanoyl-CoA => PA(a-13:0/i-13:0) + Coenzyme A; catalyst: 1-Acyl-sn-glycerol-3-phosphate acyltransferase epsilon
4. Cytidine triphosphate + PA(a-13:0/i-13:0) => Pyrophosphate + CDP-DG(a-13:0/i-13:0); catalyst: Phosphatidate cytidylyltransferase 2
5. CDP-DG(a-13:0/i-13:0) + Glycerol 3-phosphate => PGP(a-13:0/i-13:0) + Cytidine monophosphate; catalyst: CDP-diacylglycerol--glycerol-3-phosphate 3-phosphatidyltransferase, mitochondrial

## Proteins
Glycerol-3-phosphate dehydrogenase [NAD(+)], cytoplasmic (Gpd1, P13707); Glycerol-3-phosphate dehydrogenase [NAD(+)], cytoplasmic (Gpd1, Q5DTS5); 1-Acyl-sn-glycerol-3-phosphate acyltransferase epsilon (Agpat5, Q9D1E8); 1-acyl-sn-glycerol-3-phosphate acyltransferase epsilon (Agpat5, Q8CGN6); Phosphatidate cytidylyltransferase 2 (Cds2, Q99L43); Phosphatidate cytidylyltransferase 2 (Cds2, Q6NSU1); CDP-diacylglycerol--glycerol-3-phosphate 3-phosphatidyltransferase, mitochondrial (Pgs1, Q8BHF7); CDP-diacylglycerol--glycerol-3-phosphate 3-phosphatidyltransferase, mitochondrial (Pgs1, Q8R4R7); Phosphatidylglycerophosphatase and protein-tyrosine phosphatase 1 (Ptpmt1, Q66GT5); Phosphatidylglycerophosphatase and protein-tyrosine phosphatase 1 (Ptpmt1, Q9D622); Glycerol-3-phosphate acyltransferase; Cardiolipin synthase

## Genes in the diagram
Gpam, Crls1

## Metabolites
Anteisotridecanoyl-CoA; CDP-DG(a-13:0/i-13:0); Coenzyme A; Cytidine monophosphate; Cytidine triphosphate; Dihydroxyacetone phosphate; Glycerol 3-phosphate; Hydrogen Ion; Isotridecanoyl-CoA; LysoPA(a-13:0/0:0); NAD; NADH; PA(a-13:0/i-13:0); PG(16:0/16:0); PGP(a-13:0/i-13:0); Phosphate; Pyrophosphate; Water

## References
PMID 3027100, PMID 3755721, PMID 3015943, PMID 1721057, PMID 16682971, PMID 16141072